Lactobacillus delbrueckii subsp. bulgaricus strain Vib44 (Tjmoutinho/Lactobacillus): Porphyrin and chlorophyll metabolism
Organism: Lactobacillus delbrueckii subsp. bulgaricus
16 reactions and 2 genes.
The model file names no subsystems; reactions are grouped by the subsystem or pathway that their identifiers have in BiGG, VMH, KEGG or MetaCyc, so a group may be only a fragment of its pathway.

reaction | equation | compartment | EC | gene rule | PMID
rxn06979_c: cobyrinate:L-glutamine amido-ligase (ADP-forming) | 2 H2O + 2 ATP + 2 L-Glutamine + Cobyrinate <=> 2 ADP + 2 Phosphate + 2 L-Glutamate + 2 H+ + Cob(II)yrinate diamide | cytosol | 6.3.5.11 | 1585_._11_._peg_._161 | -
rxn06937_c: L-Glutamate:tRNA(Glu) ligase (AMP-forming) | ATP + L-Glutamate + tRNA-Glu => PPi + AMP + H+ + L-Glutamyl-tRNA-Glu | cytosol | 6.1.1.17, 6.1.1.24 | 1585_._11_._peg_._1611 | -
rxn00224_c: protoheme ferro-lyase (protoporphyrin-forming) | Heme + 2 H+ => Protoporphyrin + Fe2+ | cytosol | 4.99.1.1 | - | -
rxn02304_c: Protoporphyrinogen-IX:oxygen oxidoreductase | 6 H2O + 2 Protoporphyrin => 3 O2 + 2 ProtoporphyrinogenIX | cytosol | 1.3.3.4 | - | -
rxn02303_c: Coproporphyrinogen:oxygen oxidoreductase(decarboxylating) | 2 H2O + 2 CO2 + ProtoporphyrinogenIX => O2 + 2 H+ + CoproporphyrinogenIII | cytosol | 1.3.3.3 | - | -
rxn02288_c: Uroporphyrinogen-III carboxy-lyase | 4 CO2 + CoproporphyrinogenIII => 4 H+ + UroporphyrinogenIII | cytosol | 4.1.1.37 | - | -
rxn02287_c: S-Adenosyl-L-methionine:uroporphyrin-III C-methyltransferase | 2 S-Adenosyl-L-methionine + UroporphyrinogenIII => 2 S-Adenosyl-homocysteine + H+ + Precorrin 2 | cytosol | 2.1.1.107 | - | -
rxn02774_c: S-Adenosyl-L-methionine:uroporphyrin-III C-methyltransferase | NAD + Precorrin 2 => NADH + 2 H+ + Sirohydrochlorin | cytosol | 1.3.1.76 | - | -
rxn02056_c: S-Adenosyl-L-methionine:uroporphyrin-III C-methyltransferase | Sirohydrochlorin + Fe2+ => 2 H+ + Siroheme | cytosol | 4.99.1.4 | - | -
rxn05029_c: ATP:cobinamide Cobeta-adenosyltransferase | ATP + H+ + Cobinamide => Triphosphate + Adenosyl cobinamide | cytosol | 2.5.1.17 | - | -
rxn04413_c: rxn04413 | GTP + Adenosyl cobinamide => GDP + H+ + Adenosyl cobinamide phosphate | cytosol | 2.7.1.156 | - | -
rxn03537_c: Adenosyl cobinamide phosphate guanyltransferase | GTP + Adenosyl cobinamide phosphate => PPi + H+ + Adenosylcobinamide-GDP | cytosol | 2.7.7.62 | - | -
rxn03538_c: Adenosylcobalamin 5'-phosphate synthase | alpha-Ribazole + Adenosylcobinamide-GDP => H+ + GMP + Calomide | cytosol | 2.7.8.26 | - | -
rxn02897_c: Nicotinate-nucleotide:dimethylbenzimidazole phospho-D-ribosyltransferase | Nicotinate ribonucleotide + Dimethylbenzimidazole => H+ + Niacin + alpha-Ribazole 5'-phosphate | cytosol | 2.4.2.21 | - | -
rxn03150_c: alpha-ribazole 5-phosphate phosphatase | H2O + alpha-Ribazole 5'-phosphate => Phosphate + alpha-Ribazole | cytosol | 3.1.3.73 | - | -
rxn00056_c: Fe(II):oxygen oxidoreductase | 2 H2O + 4 fe3 => O2 + 4 H+ + 4 Fe2+ | cytosol | 1.16.3.1 | - | -